One subsystem of EMBL GEMs Abiotrophia defectiva ATCC 49176, a genome-scale metabolic model of Abiotrophia defectiva ATCC 49176: 4 reactions and 3 genes.
The model file names no subsystems; reactions are grouped by the subsystem or pathway that their identifiers have in BiGG, VMH, KEGG or MetaCyc, so a group may be only a fragment of its pathway.

- D-Fructose 1-phosphate <=> Dihydroxyacetone phosphate + D-Glyceraldehyde in the cytosol. D Fructose 1 phosphate D glyceraldehyde 3 phosphate lyase (EC 4.1.2.13), encoded by fba.
- GTP + H+ + D-Mannose 1-phosphate => GDP-D-mannose + Diphosphate in the cytosol. Mannose 1 phosphate guanylyltransferase (EC 2.7.7.13), encoded by FOC79_RS09380.
- H+ [extracellular space] + L-Rhamnose [extracellular space] => H+ [cytosol] + L-Rhamnose [cytosol]. L-rhamnose transport via proton symport, no gene assigned.
- Nicotinamide adenine dinucleotide + D-Sorbitol => D-Fructose + H+ + Nicotinamide adenine dinucleotide - reduced in the cytosol. D sorbitol dehydrogenase  D fructose producing (EC 1.1.1.15), encoded by FOC79_RS09370.

Genes: fba, FOC79_RS09380, FOC79_RS09370

Subsystem: Fructose and mannose metabolism